SRR9220595.asm1 (Gibbons-Lab/2021_microbiome_course_data): Glyoxylate Metabolism
Organism: an organism or community that the file does not name
6 reactions and 11 genes.
The model file names no subsystems; reactions are grouped by the subsystem or pathway that their identifiers have in BiGG, VMH, KEGG or MetaCyc, so a group may be only a fragment of its pathway.

- L 4 Hydroxyglutamate semialdehyde + H2O + NAD+ <=> L erythro 4 Hydroxyglutamate + 2 H+ + NADH in the cytosol. 4HGLSD (EC 1.2.1.88), encoded by k141_467_11. Rhea 31243, 31244; KEGG R05051; MetaNetX MNXR95015.
- Dehydroglycine + H2O + H+ => Glyoxylate + Ammonium in the cytosol. Dehydroglycine Hydratase, spontaneous (no gene).
- 2 Glyoxylate + H+ => 2-Hydroxy-3-oxopropanoate + CO2 in the cytosol. Glyoxalate carboligase (EC 4.1.1.47), encoded by k141_219_150 or k141_223_42. Rhea 10136, 10137; KEGG R00013; MetaNetX MNXR100303.
- Glyoxylate + H+ + NADH => Glycolate + NAD+ in the cytosol. Glycolate dehydrogenase (NAD) (EC 1.1.1.26, 1.1.1.29, 1.1.1.79), encoded by k141_139_155 or k141_345_4 or k141_376_44 or (k141_429_118 and k141_429_119) or (k141_429_118 and k141_429_119 and k141_429_120). Rhea 18229, 18230; KEGG R00717; MetaNetX MNXR100331.
- Glyoxylate + H+ + NADPH => Glycolate + NADP+ in the cytosol. Glycolate dehydrogenase (NADP) (EC 1.1.1.79), encoded by k141_345_4 or k141_376_44. Rhea 10992, 10993; KEGG R00465; MetaNetX MNXR100332.
- ATP + (R)-Glycerate => 3-Phospho-D-glycerate + ADP + H+ in the cytosol. Glycerate kinase (EC 2.7.1.31), encoded by k141_139_154 or k141_223_36. Rhea 23516, 23517; KEGG R01514; MetaNetX MNXR100328.

Genes: k141_467_11, k141_219_150, k141_223_42, k141_139_154, k141_223_36, k141_139_155, k141_345_4, k141_376_44, k141_429_118, k141_429_119, k141_429_120